AA5 (Toepfer-Lab/C7-maize-syncom): PHAs Metabolism
Organism: an organism or community that the file does not name
28 reactions and 1 gene.
The model file names no subsystems; reactions are grouped by the subsystem or pathway that their identifiers have in BiGG, VMH, KEGG or MetaCyc, so a group may be only a fragment of its pathway.

- (R)-3-Hydroxytetradecanoyl-[acyl-carrier protein] + CoA ⇌ Acyl carrier protein + (R)-3-hydroxytetradecanoyl-coa in the cytosol. 3 Hydroxyacyl ACPCoA Transacylase, no gene assigned.
- (R)-3-hydroxytetradecanoyl-coa ⇌ H2O + Trans-Tetradec-2-enoyl-CoA in the cytosol. 3 hydroxyacyl Coa dehydratase   3R  3 hydroxytetradecanoyl CoA, encoded by WP_079240854.1.
- 3 Hydroxynonanoyl CoA ⇌ H2O + Nona 2 enoyl CoA in the cytosol. 3 hydroxyacyl Coa dehydratase   3R  3 hydroxynonanoyl CoA, encoded by WP_079240854.1.
- 3 Hydroxyphenyldecanoyl CoA ⇌ H2O + Phenyl deca 2 enoyl CoA in the cytosol. 3 hydroxyacyl Coa dehydratase   3R  3 hydroxyphenyldecanoyl CoA, encoded by WP_079240854.1.
- 3 Hydroxyphenylnonanoyl CoA ⇌ H2O + Phenyl nona 2 enoyl CoA in the cytosol. 3 hydroxyacyl Coa dehydratase   3R  3 hydroxyphenylnonanoyl CoA, encoded by WP_079240854.1.
- 3 Hydroxyphenyloctanoyl CoA ⇌ H2O + Phenyl octa 2 enoyl CoA in the cytosol. 3 hydroxyacyl Coa dehydratase   3R  3 hydroxyphenyloctanoyl CoA, encoded by WP_079240854.1.
- 3 Hydroxyphenylheptanoyl CoA ⇌ H2O + Phenyl hepta 2 enoyl CoA in the cytosol. 3 hydroxyacyl Coa dehydratase   3R  3 hydroxyphenylheptanoyl CoA, encoded by WP_079240854.1.
- 3 Hydroxyphenylhexanoyl CoA ⇌ H2O + Phenyl hexa 2 enoyl CoA in the cytosol. 3 hydroxyacyl Coa dehydratase   3R  3 hydroxyphenylhexanoyl CoA, encoded by WP_079240854.1.
- 3 Hydroxyphenylpentanoyl CoA ⇌ H2O + Phenyl pent 2 enoyl CoA in the cytosol. 3 hydroxyacyl Coa dehydratase   3R  3 hydroxyphenylpentanoyl CoA, encoded by WP_079240854.1.
- 3 Hydroxyphenylbutanoyl CoA ⇌ H2O + 4 Phenyl but 2 enoyl CoA in the cytosol. 3 hydroxyacyl Coa dehydratase   3R  3 hydroxyphenylbutanoyl CoA, encoded by WP_079240854.1.
- 3 Hydroxy 6 acetylthiohexanoyl CoA ⇌ 6 acetylthiohex 2 enoyl CoA + H2O in the cytosol. 3 hydroxyacyl Coa dehydratase   3R  3 hydroxy 6 acetylthiohexanoyl CoA, encoded by WP_079240854.1.
- 3 Hydroxy 4 acetylthiobutanyl CoA ⇌ 4 acetylthiobut 2 enoyl CoA + H2O in the cytosol. 3 hydroxyacyl Coa dehydratase   3R  3 hydroxy 4 acetylthiobutanoyl CoA, encoded by WP_079240854.1.
- (R)-3-hydroxy-cis-myristol-7-eoyl-CoA ⇌ H2O + Trans cis tetradeca 2 7 dienoyl CoA in the cytosol. 3 hydroxyacyl Coa dehydratase   3R  3 hydroxy  7Z  tetradecenyl CoA, encoded by WP_079240854.1.
- (R)-Hydroxydodecanoyl-5-en-CoA ⇌ Trans cis dodedeca 2 5 dienoyl CoA + H2O in the cytosol. 3 hydroxyacyl Coa dehydratase   3R  3 hydroxy  5Z  dodedecenyl CoA, encoded by WP_079240854.1.
- 3 hydroxy 5Z tetradecenyl CoA ⇌ H2O + Trans cis tetradeca 2 5 dienoyl CoA in the cytosol. 3 hydroxyacyl Coa dehydratase   3R  3 hydroxy  5Z  tetradecenyl CoA, encoded by WP_079240854.1.
- 3 hydroxy 5Z 8Z tetradecedienyl CoA ⇌ H2O + Trans cis cis tetradec 2 5 8 trienoyl CoA in the cytosol. 3 hydroxyacyl Coa dehydratase   3R  3 hydroxy 5Z 8Z  tetradecedienyl CoA, encoded by WP_079240854.1.
- 3 hydroxy 6Z dodedecenyl CoA ⇌ Trans cis dodedec 2 6 dienoyl CoA + H2O in the cytosol. 3 hydroxyacyl Coa dehydratase   R  3 hydroxy  6Z  dodedecenyl CoA, encoded by WP_079240854.1.
- 3 Hydroxy 4Z decenoyl CoA ⇌ 2 trans 4 cis decadienoyl CoA + H2O in the cytosol. 3 hydroxyacyl Coa dehydratase   R  3 hydroxy  4Z  decenyl CoA, encoded by WP_079240854.1.
- (R)-Hydroxydecanoyl-CoA ⇌ Trans-Dec-2-enoyl-CoA + H2O in the cytosol. 3 hydroxyacyl Coa dehydratase   3R  3 hydroxydecanoyl CoA, encoded by WP_079240854.1.
- (R)-3-Hydroxydodecanoyl-CoA ⇌ H2O + Trans-Dodec-2-enoyl-CoA in the cytosol. 3 hydroxyacyl Coa dehydratase   3R  3 hydroxydodecanoyl CoA, encoded by WP_079240854.1.
- 3 Hydroxyhexadecanoyl CoA ⇌ H2O + Trans-Hexadec-2-enoyl-CoA in the cytosol. 3 hydroxyacyl Coa dehydratase   3R  3 hydroxyhexadecanoyl CoA, encoded by WP_079240854.1.
- 3 Hydroxpypentoyl CoA ⇌ H2O + Pent-2-enoyl-CoA in the cytosol. 3 hydroxyacyl Coa dehydratase   3R  3 hydroxypentanoyl CoA, encoded by WP_079240854.1.
- 3 Hydroxyheptanoyl CoA ⇌ H2O + Hep 2 enoyl CoA in the cytosol. 3 hydroxyacyl Coa dehydratase   3R  3 hydroxyheptanoyl CoA, encoded by WP_079240854.1.
- 3 Hydroxpypentoyl CoA + H2O → 3 Hydroxypentanoic acid + CoA + H+ in the cytosol. R hydroxy acyl CoA thioesterase  C50, no gene assigned.
- 3-Oxohexanoyl-CoA + H+ + NADPH ⇌ (R)-Hydroxyhexanoyl-CoA + NADP+ in the cytosol. 3R  3 Hydroxyacyl CoANADP oxidoreductase (EC 1.1.1.36), no gene assigned.
- (R)-Hydroxyhexanoyl-CoA ⇌ H2O + Trans-Hex-2-enoyl-CoA in the cytosol. 3 hydroxyacyl Coa dehydratase   3R  3 hydroxyhexanoyl CoA, encoded by WP_079240854.1.
- 3-Oxooctanoyl-CoA + H+ + NADPH ⇌ (R)-Hydroxyoctanoyl-CoA + NADP+ in the cytosol. 3R  3 Hydroxyacyl CoANADP oxidoreductase (EC 1.1.1.36), no gene assigned.
- (R)-Hydroxyoctanoyl-CoA ⇌ H2O + Trans-Oct-2-enoyl-CoA in the cytosol. 3 hydroxyacyl Coa dehydratase   3R  3 hydroxyoctanoyl CoA, encoded by WP_079240854.1.